One subsystem of AGORA2 Streptococcus mutans TCI 86, a genome-scale metabolic model of Streptococcus mutans TCI 86, version 2.01: 3 reactions and 3 genes.

1. 7alpha,12alpha-dihydroxy-3-oxochol-4-enoate hydro-lyase
   7alpha,12alpha-Dihydroxy-3-oxochol-4-enoate ⇌ Water + 12alpha-Hydroxy-3-oxochola-4,6-dienoate  (cytosol)
   Genes: WP_019323254.1

2. Glycodeoxycholate hydrolysis by bile salt hydrolase (EC 3.5.1.24)
   Glycodeoxycholic Acid + Water → deoxycholic acid + Glycine + proton  (extracellular space)
   Genes: K5I_RS0103010 or WP_019323146.1

3. Taurodeoxycholate hydrolysis by bile salt hydrolase (EC 3.5.1.24)
   Water + Taurodeoxycholic acid → deoxycholic acid + Taurine  (extracellular space)
   Genes: K5I_RS0103010 or WP_019323146.1

Genes: WP_019323254.1, K5I_RS0103010, WP_019323146.1

Subsystem: Bile acid metabolism